Vitamin B2 metabolism in Yersinia pseudotuberculosis IP 32953
Subsystem of AGORA2 Yersinia pseudotuberculosis IP 32953, a genome-scale metabolic model of Yersinia pseudotuberculosis IP 32953, version 2.01. It holds 14 reactions and 12 genes.

1. 3,4-Dihydroxy-2-butanone-4-phosphate synthase (DB4PS), EC 4.1.99.12
   D-ribulose 5-phosphate(2-) → 3,4-dihydroxy-2-butanone 4-phosphate + Formate + H+  (cytosol)
   Genes: 273123.1.4096_6.peg

2. riboflavin synthase (RBFSa), EC 2.5.1.9
   4-(1-D-Ribitylamino)-5-aminouracil + 3,4-dihydroxy-2-butanone 4-phosphate → 6,7-Dimethyl-8-(1-D-ribityl)lumazine + 2 H2O + phosphate  (cytosol)
   Genes: 273123.1.1208_8.peg

3. riboflavin synthase (RBFSb), EC 2.5.1.9
   2 6,7-Dimethyl-8-(1-D-ribityl)lumazine → 4-(1-D-Ribitylamino)-5-aminouracil + Riboflavin  (cytosol)
   Genes: 273123.1.2818_10.peg

4. Riboflavin Kinase (RBFK), EC 2.7.1.26
   ATP + Riboflavin → ADP + FMN + H+  (cytosol)
   Genes: 273123.1.828_17_19.peg

5. Acid Phosphatase (FMN) (ACP1_FMN_), EC 3.1.3.2
   FMN + H2O → phosphate + Riboflavin  (cytosol)
   Genes: yidA

6. FMN Adenylyltransferase (FMNAT), EC 2.7.7.2
   ATP + FMN + H+ → FAD + Diphosphate  (cytosol)
   Genes: 273123.1.828_17_19.peg

7. FMN reductase (FMNRx), EC 1.5.1.29
   FMN + H+ + NADH → Reduced FMN + NAD+  (cytosol)
   Genes: BZ17_RS15765

8. diaminohydroxyphosphoribosylaminopryrimidine deaminase (25drapp) (DHPPDA2), EC 3.5.4.26
   2,5-Diamino-6-(ribosylamino)-4-(3H)-pyrimidinone 5-phosphate + H2O + H+ → 5-Amino-6-(5-phosphoribosylamino)uracil + Ammonium  (cytosol)
   Genes: 273123.1.1207_2_5.peg

9. 5-amino-6-(5-phosphoribosylamino)uracil reductase (APRAUR), EC 1.1.1.193
   5-Amino-6-(5-phosphoribosylamino)uracil + H+ + NADPH → 5-Amino-6-(5-phosphoribitylamino)uracil + NADP+  (cytosol)
   Genes: 273123.1.1207_2_5.peg

10. pyrimidine phosphatase (PMDPHT), EC 3.1.3.-
   5-Amino-6-(5-phosphoribitylamino)uracil + H2O → 4-(1-D-Ribitylamino)-5-aminouracil + phosphate  (cytosol)

11. Ferroxidase (FERO), EC 1.16.3.1
   4 Fe2+ + 4 H+ + O2 → 4 Fe3+ + 2 H2O  (cytosol)
   Genes: BZ17_RS21430

12. GTP cyclohydrolase II (GTPCII), EC 3.5.4.25
   GTP + 3 H2O → 2,5-Diamino-6-hydroxy-4-(5-phosphoribosylamino)-pyrimidine + Formate + 2 H+ + Diphosphate  (cytosol)
   Genes: 273123.1.2631.peg

13. diaminohydroxyphosphoribosylaminopyrimidine deaminase (DHPPDA), EC 3.5.4.26
   2,5-Diamino-6-hydroxy-4-(5-phosphoribosylamino)-pyrimidine + H2O + H+ → 5-Amino-6-(5-phosphoribosylamino)uracil + Ammonium  (cytosol)
   Genes: BZ17_RS08700 and BZ17_RS08700

14. GTP diphosphokinase (GTPDPK), EC 2.7.6.5
   ATP + GTP → AMP + Guanosine 3-diphosphate 5-triphosphate + H+  (cytosol)
   Genes: BZ17_RS09710 or BZ17_RS13615

Genes: yidA, 273123.1.1207_2_5.peg, 273123.1.4096_6.peg, BZ17_RS08700, BZ17_RS21430, 273123.1.828_17_19.peg, BZ17_RS15765, 273123.1.2631.peg, BZ17_RS09710, BZ17_RS13615, 273123.1.1208_8.peg, 273123.1.2818_10.peg